# 2-Oxocarboxylic acid metabolism - Sulfitobacter sp. TCYB15
KEGG pathway suly01210
Organism: Sulfitobacter sp. TCYB15 (Prokaryotes > Bacteria > Alphaproteobacteria > Sulfitobacter)
Projected from a reference pathway through KEGG orthologs, so not all of it need apply to this organism.
Only part of this genome's gene assignments is listed here.
Class: Pathway map

2-Oxocarboxylic acids, also called 2-oxo acids and alpha-keto acids, are the most elementary set of metabolites that includes pyruvate (2-oxopropanoate), 2-oxobutanoate, oxaloacetate (2-oxosuccinate) and 2-oxoglutarate. This diagram illustrates the architecture of chain extension and modification reaction modules for 2-oxocarboxylic acids. The chain extension module RM001 is a tricarboxylic pathway where acetyl-CoA derived carbon is used to extend the chain length by one. The chain modification modules RM002 (including RM032) and RM033, together with a reductive amination step (RC00006 or RC00036), generate basic and branched-chain amino acids, respectively. The modification module RM030 is used in the biosynthesis of glucosinolates, a class of plant secondary metabolites, for conversion to oxime followed by addition of thio-glucose moiety. Furthermore, the chain extension from 2-oxoadipate to 2-oxosuberate is followed by coenzyme B biosynthesis in methonogenic archaea.

Valine/isoleucine biosynthesis, pyruvate => valine / 2-oxobutanoate => isoleucine (module M00019, complete in this genome):
1) Pyruvate => (S)-2-Acetolactate. (S)-2-Acetolactate + CO2 <=> 2 Pyruvate (R00226, EC 2.2.1.6). Catalysed by acetolactate synthase I/II/III large subunit: ABM428_08820; acetolactate synthase I/III small subunit: ilvN (ABM428_08815).
2) (S)-2-Acetolactate <=> 3-Hydroxy-3-methyl-2-oxobutanoic acid (R05071, EC 1.1.1.86). Catalysed by ketol-acid reductoisomerase: ilvC (ABM428_11435).
3) 3-Hydroxy-3-methyl-2-oxobutanoic acid => (R)-2,3-Dihydroxy-3-methylbutanoate. (R)-2,3-Dihydroxy-3-methylbutanoate + NADP+ <=> 3-Hydroxy-3-methyl-2-oxobutanoic acid + NADPH + H+ (R04440, EC 1.1.1.86). Catalysed by ketol-acid reductoisomerase: ilvC.
* Alternative to steps 2-3: (S)-2-Acetolactate => (R)-2,3-Dihydroxy-3-methylbutanoate. (R)-2,3-Dihydroxy-3-methylbutanoate + NADP+ <=> (S)-2-Acetolactate + NADPH + H+ (R04439, EC 1.1.1.86). Catalysed by ketol-acid reductoisomerase: ilvC.
4) (R)-2,3-Dihydroxy-3-methylbutanoate => 3-Methyl-2-oxobutanoic acid. (R)-2,3-Dihydroxy-3-methylbutanoate <=> 3-Methyl-2-oxobutanoic acid + H2O (R04441, EC 4.2.1.9). Catalysed by dihydroxy-acid dehydratase: ilvD (ABM428_00990).
5) 3-Methyl-2-oxobutanoic acid <=> L-Valine. Reaction R01214.
6) New starting compound: 2-Oxobutanoate => (S)-2-Aceto-2-hydroxybutanoate. Pyruvate + 2-Oxobutanoate <=> (S)-2-Aceto-2-hydroxybutanoate + CO2 (R08648, EC 2.2.1.6). Catalysed by acetolactate synthase I/II/III large subunit: ABM428_08820; acetolactate synthase I/III small subunit: ilvN.
7) (S)-2-Aceto-2-hydroxybutanoate <=> (R)-3-Hydroxy-3-methyl-2-oxopentanoate (R05069, EC 1.1.1.86). Catalysed by ketol-acid reductoisomerase: ilvC.
8) (R)-3-Hydroxy-3-methyl-2-oxopentanoate => (R)-2,3-Dihydroxy-3-methylpentanoate. (R)-2,3-Dihydroxy-3-methylpentanoate + NADP+ <=> (R)-3-Hydroxy-3-methyl-2-oxopentanoate + NADPH + H+ (R05068, EC 1.1.1.86). Catalysed by ketol-acid reductoisomerase: ilvC.
9) (R)-2,3-Dihydroxy-3-methylpentanoate => (S)-3-Methyl-2-oxopentanoic acid. (R)-2,3-Dihydroxy-3-methylpentanoate <=> (S)-3-Methyl-2-oxopentanoic acid + H2O (R05070, EC 4.2.1.9). Catalysed by dihydroxy-acid dehydratase: ilvD.
10) (S)-3-Methyl-2-oxopentanoic acid <=> L-Isoleucine. Reaction R02199.

Citrate cycle, first carbon oxidation, oxaloacetate => 2-oxoglutarate (module M00010, complete in this genome):
1) Oxaloacetate + Acetyl-CoA => Citrate. Citrate + CoA <=> Acetyl-CoA + H2O + Oxaloacetate (R00351, EC 2.3.3.1). Catalysed by citrate synthase: gltA (ABM428_10565).
2) Citrate => Isocitrate. Citrate <=> cis-Aconitate + H2O (R01325, EC 4.2.1.3). Catalysed by aconitate hydratase A / 2-methylisocitrate dehydratase: acnA (ABM428_11630). Then: Isocitrate <=> cis-Aconitate + H2O (R01900, EC 4.2.1.3). Catalysed by aconitate hydratase A / 2-methylisocitrate dehydratase: acnA. Alternatively: Citrate <=> Isocitrate (R01324, EC 4.2.1.3). Catalysed by aconitate hydratase A / 2-methylisocitrate dehydratase: acnA.
3) Isocitrate => 2-Oxoglutarate. Reaction R01899 then R00268 or R00267 or R00709.

Ornithine biosynthesis, glutamate => ornithine (module M00028, complete in this genome):
1) L-Glutamate => N-Acetyl-L-glutamate. Reaction R00259.
2) N-Acetyl-L-glutamate => N-Acetyl-L-glutamate 5-phosphate. ATP + N-Acetyl-L-glutamate <=> ADP + N-Acetyl-L-glutamate 5-phosphate (R02649, EC 2.7.2.8). Catalysed by acetylglutamate kinase: argB (ABM428_13405).
3) N-Acetyl-L-glutamate 5-phosphate => N-Acetyl-L-glutamate 5-semialdehyde. N-Acetyl-L-glutamate 5-semialdehyde + Orthophosphate + NADP+ <=> N-Acetyl-L-glutamate 5-phosphate + NADPH + H+ (R03443, EC 1.2.1.38). Catalysed by N-acetyl-gamma-glutamyl-phosphate reductase: argC (ABM428_10605).
4) N-Acetyl-L-glutamate 5-semialdehyde => N-Acetylornithine. Reaction R02283.
5) N-Acetylornithine => L-Ornithine. N-Acetylornithine + H2O <=> Acetate + L-Ornithine (R00669, EC 3.5.1.16). Catalysed by acetylornithine deacetylase: argE (ABM428_11035).

Leucine biosynthesis, 2-oxoisovalerate => 2-oxoisocaproate (module M00432, complete in this genome):
1) 3-Methyl-2-oxobutanoic acid + Acetyl-CoA => alpha-Isopropylmalate. Reaction R01213.
2) alpha-Isopropylmalate => (2R,3S)-3-Isopropylmalate. alpha-Isopropylmalate <=> 2-Isopropylmaleate + H2O (R03968, EC 4.2.1.33). Catalysed by 3-isopropylmalate/(R)-2-methylmalate dehydratase large subunit: leuC (ABM428_02720), leuC (ABM428_15685); 3-isopropylmalate/(R)-2-methylmalate dehydratase small subunit: leuD (ABM428_02715), leuD (ABM428_15690). Then: (2R,3S)-3-Isopropylmalate <=> 2-Isopropylmaleate + H2O (R04001, EC 4.2.1.33). Catalysed by 3-isopropylmalate/(R)-2-methylmalate dehydratase large subunit: leuC; 3-isopropylmalate/(R)-2-methylmalate dehydratase small subunit: leuD.
3) (2R,3S)-3-Isopropylmalate => 4-Methyl-2-oxopentanoate. (2R,3S)-3-Isopropylmalate + NAD+ <=> (2S)-2-Isopropyl-3-oxosuccinate + NADH + H+ (R04426, EC 1.1.1.85). Catalysed by 3-isopropylmalate dehydrogenase: leuB (ABM428_02700). Then: 4-Methyl-2-oxopentanoate + CO2 <=> (2S)-2-Isopropyl-3-oxosuccinate (R01652). Non-enzymatic.

Isoleucine biosynthesis, pyruvate => 2-oxobutanoate (module M00535, partly present):
1) Pyruvate => (R)-2-Methylmalate. Reaction R07399.
2) (R)-2-Methylmalate => 2-Methylmaleate. (R)-2-Methylmalate <=> 2-Methylmaleate + H2O (R03896, EC 4.2.1.35). Catalysed by 3-isopropylmalate/(R)-2-methylmalate dehydratase large subunit: leuC; 3-isopropylmalate/(R)-2-methylmalate dehydratase small subunit: leuD.
3) 2-Methylmaleate => D-erythro-3-Methylmalate. 2-Methylmaleate + H2O <=> D-erythro-3-Methylmalate (R03898, EC 4.2.1.35). Catalysed by 3-isopropylmalate/(R)-2-methylmalate dehydratase large subunit: leuC; 3-isopropylmalate/(R)-2-methylmalate dehydratase small subunit: leuD.
4) D-erythro-3-Methylmalate => 2-Oxobutanoate. 2-Oxobutanoate + CO2 + NADH + H+ <=> D-erythro-3-Methylmalate + NAD+ (R00994, EC 1.1.1.85). Catalysed by 3-isopropylmalate dehydrogenase: leuB.

Further reactions:
* 4-Phospho-L-aspartate => L-Aspartate 4-semialdehyde. L-Aspartate 4-semialdehyde + Orthophosphate + NADP+ <=> 4-Phospho-L-aspartate + NADPH + H+ (R02291, EC 1.2.1.11). Catalysed by aspartate-semialdehyde dehydrogenase: ABM428_00875.
* 2-Oxoglutarate => Succinyl-CoA. 2-Oxoglutarate + CoA + NAD+ <=> Succinyl-CoA + CO2 + NADH + H+ (R08549, EC 1.2.1.105). Catalysed by dihydrolipoyl dehydrogenase: lpdA (ABM428_03895), lpdA (ABM428_07965); 2-oxoglutarate dehydrogenase E2 component (dihydrolipoamide succinyltransferase): odhB (ABM428_03910).
* 2-Oxoadipate => Glutaryl-CoA. 2-Oxoadipate + CoA + NAD+ <=> Glutaryl-CoA + CO2 + NADH + H+ (R01933, EC 1.2.1.-). Catalysed by dihydrolipoyl dehydrogenase: lpdA; 2-oxoglutarate dehydrogenase E2 component (dihydrolipoamide succinyltransferase): odhB.
* Pyruvate => Acetyl-CoA. Pyruvate + CoA + NAD+ <=> Acetyl-CoA + CO2 + NADH + H+ (R00209, EC 1.2.1.104). Catalysed by pyruvate dehydrogenase E1 component subunit alpha: pdhA (ABM428_07900); dihydrolipoyl dehydrogenase: lpdA.
* 3-Methyl-2-oxobutanoic acid => 2-Methylpropanoyl-CoA. 3-Methyl-2-oxobutanoic acid + CoA + NAD+ <=> 2-Methylpropanoyl-CoA + CO2 + NADH + H+ (R01210, EC 1.2.1.25). Catalysed by dihydrolipoyl dehydrogenase: lpdA.
* (S)-3-Methyl-2-oxopentanoic acid => (S)-2-Methylbutanoyl-CoA. (S)-3-Methyl-2-oxopentanoic acid + CoA + NAD+ <=> (S)-2-Methylbutanoyl-CoA + CO2 + NADH + H+ (R03171, EC 1.2.1.25). Catalysed by dihydrolipoyl dehydrogenase: lpdA.
* alpha-Isopropylmalate => (2R,3S)-3-Isopropylmalate. (2R,3S)-3-Isopropylmalate <=> alpha-Isopropylmalate (R10170, EC 4.2.1.33). Catalysed by 3-isopropylmalate/(R)-2-methylmalate dehydratase large subunit: leuC; 3-isopropylmalate/(R)-2-methylmalate dehydratase small subunit: leuD.
* (2R,3S)-3-Isopropylmalate => 4-Methyl-2-oxopentanoate. (2R,3S)-3-Isopropylmalate + NAD+ <=> 4-Methyl-2-oxopentanoate + CO2 + NADH + H+ (R10052, EC 1.1.1.85). Catalysed by 3-isopropylmalate dehydrogenase: leuB.
* 4-Methyl-2-oxopentanoate => 3-Methylbutanoyl-CoA. 4-Methyl-2-oxopentanoate + CoA + NAD+ <=> 3-Methylbutanoyl-CoA + CO2 + NADH + H+ (R01651, EC 1.2.1.25). Catalysed by dihydrolipoyl dehydrogenase: lpdA.
* 2-(2'-Methylthio)ethylmalic acid <=> 3-(2'-Methylthio)ethylmalic acid (R08620, EC 4.2.1.170). Catalysed by 3-isopropylmalate/(R)-2-methylmalate dehydratase large subunit: leuC.
* 2-(3'-Methylthio)propylmalic acid <=> 3-(3'-Methylthio)propylmalic acid (R08624, EC 4.2.1.170). Catalysed by 3-isopropylmalate/(R)-2-methylmalate dehydratase large subunit: leuC.
* 2-(4'-Methylthio)butylmalic acid <=> 3-(4'-Methylthio)butylmalic acid (R08628, EC 4.2.1.170). Catalysed by 3-isopropylmalate/(R)-2-methylmalate dehydratase large subunit: leuC.
* 2-(5'-Methylthio)pentylmalic acid <=> 3-(5'-Methylthio)pentylmalic acid (R08634, EC 4.2.1.170). Catalysed by 3-isopropylmalate/(R)-2-methylmalate dehydratase large subunit: leuC.
* 2-(6'-Methylthio)hexylmalic acid <=> 3-(6'-Methylthio)hexylmalic acid (R08641, EC 4.2.1.170). Catalysed by 3-isopropylmalate/(R)-2-methylmalate dehydratase large subunit: leuC.
* 2-(7'-Methylthio)heptylmalic acid <=> 3-(7'-Methylthio)heptylmalic acid (R08645, EC 4.2.1.170). Catalysed by 3-isopropylmalate/(R)-2-methylmalate dehydratase large subunit: leuC.

Modules complete in this genome:
* Valine/isoleucine biosynthesis, pyruvate => valine / 2-oxobutanoate => isoleucine (M00019)
* Ornithine biosynthesis, glutamate => ornithine (M00028)
* Citrate cycle, first carbon oxidation, oxaloacetate => 2-oxoglutarate (M00010)
* Citrate cycle, second carbon oxidation, 2-oxoglutarate => oxaloacetate (M00011)
* Leucine biosynthesis, 2-oxoisovalerate => 2-oxoisocaproate (M00432)
